A KEGG organism pathway
Organism: Oryza sativa japonica (Japanese rice) (Eukaryotes > Plants > Monocots > Grass family) (part 4 of 6)
Projected from a reference pathway through KEGG orthologs, so not all of it need apply to this organism.

[Further reactions]
- Pyruvate <=> Acetyl-CoA. Pyruvate + CoA + NAD+ <=> Acetyl-CoA + CO2 + NADH + H+ (R00209, EC 1.2.1.104). Catalysed by pyruvate dehydrogenase E1 component subunit alpha: OsJ_08320 (4330673), OsJ_13591 (4334968), PDHE1-A (4340640); pyruvate dehydrogenase E1 component subunit beta: OsJ_11888 (4333564), OsJ_28086 (4346159), OsJ_29962 (4347531), 4352803; dihydrolipoyl dehydrogenase: 4326849, 4326980, 4337862, 4337881; pyruvate dehydrogenase E2 component (dihydrolipoyllysine-residue acetyltransferase): 4328010, 4339859, 4341113, 4343003, 4345640, 4347022, 4351678.
- Caffeate <=> Caffeoyl-CoA. ATP + Caffeate + CoA <=> AMP + Diphosphate + Caffeoyl-CoA (R01943, EC 6.2.1.12). Catalysed by 4-coumarate--CoA ligase: 112935996, 4CL-3, 4CL.2, 4CLL1, 4CL4, 4CLL7, 4CL, 4CL5, 9267647, 9269113, 4CLL5, 9272068.
- Caffeate <=> Ferulate. S-Adenosyl-L-methionine + Caffeate <=> S-Adenosyl-L-homocysteine + Ferulate (R03366, EC 2.1.1.68). Catalysed by caffeic acid 3-O-methyltransferase / acetylserotonin O-methyltransferase / flavone 3'-O-methyltransferase: COMT.
- Ferulate <=> Feruloyl-CoA. ATP + Ferulate + CoA <=> AMP + Diphosphate + Feruloyl-CoA (R02194, EC 6.2.1.12). Catalysed by 4-coumarate--CoA ligase: 112935996, 4CL-3, 4CL.2, 4CLL1, 4CL4, 4CLL7, 4CL, 4CL5, 9267647, 9269113, 4CLL5, 9272068.
- 5-Hydroxyferuloyl-CoA <=> 5-Hydroxyconiferaldehyde. 5-Hydroxyferuloyl-CoA + NADPH + H+ <=> 5-Hydroxyconiferaldehyde + CoA + NADP+ (R06569, EC 1.2.1.44). Catalysed by cinnamoyl-CoA reductase: 107278880, 112935999, 4323945, 4327908, 4327909, 4328509, CCR1, 4331101, 4331103, 4345156, 4345689, 4346438, 4346551, 4347074.
- 5-Hydroxyconiferaldehyde <=> 5-Hydroxyconiferyl alcohol. 5-Hydroxyconiferaldehyde + NADPH + H+ <=> 5-Hydroxyconiferyl alcohol + NADP+ (R06570, EC 1.1.1.195). Catalysed by cinnamyl-alcohol dehydrogenase: CAD, CAD6, CAD7, CAD8A, CAD8B, CAD8D, CAD1, CAD3, 4350952, CAD9, 9267509, CAD8C.
- 5-Hydroxyconiferyl alcohol <=> Sinapyl alcohol. 5-Hydroxyconiferyl alcohol + S-Adenosyl-L-methionine <=> Sinapyl alcohol + S-Adenosyl-L-homocysteine (R06577, EC 2.1.1.68). Catalysed by caffeic acid 3-O-methyltransferase / acetylserotonin O-methyltransferase / flavone 3'-O-methyltransferase: COMT.
- Sinapyl alcohol <=> Syringyl lignin (R03919, EC 1.11.1.7). Catalysed by peroxidase: 107275849, 107275918, 107276369, 107276424, 107276425, 107278270, 107278696, 107278779, 107280449, 107281419, 124849265, 136351045, 136351109, 136351114, 136351230, 136354980, 136357183, 136357291, 4324555, 4325127, 4325129, 4326273, 4326715, 4326716, 4326874, 4326969, 4326970, 4327001, 4327002, 4327052, 4327090, 4327648, 4328389, 4328832, 4328833, 4328834, 4328841, 4328842, 4328843, 4330684, 4331271, 4331437, 4331438, 4331649, 4332174, 4332175, 4332782, 4332922, 4332923, 4332924, 4332925, 4332926, 4332928, 4332929, 4333187, 4333262, 4334200, 4334201, 4335846, 4336088, 4336295, 4337232, 4337259, 4337482, 4337483, 4337484, 4337486, 4337488, 4337725, 4337727, 4337728, 4337730, 4337731, 4337732, 4337892, 4338164, OsJ_19081 (4339222), 4339223, 4340745, 4340843, 4341023, 4341081, 4341166, 4341167, 4341168, 4341170, 4341171, 4341247, 4341248, 4341249, 4341861, 4341932, 4341933, 4341934, 4341935, 4342185, 4342186, 4342187, 4342188, 4342251, 4342432, 4343309, 4343453, 4344048, 4344049, 4344050, 4344051, 4344052, 4344276, 4344277, PRX112 (4344279), 4344281, 4344282, 4344393, 4344496, 4345222, 4346141, 4346726, 4346727, 4347336, 4347520, 4347957, 4347962, 4347963, 4349240, 4349427, 4349585, 4349587, 4350051, 4351067, 4351300, 4351703, 4352399, 9267003, 9267450, 9269736, 9272450; peroxiredoxin 6: R1C-Prx (4344045), 4344046.
- 5-Hydroxyferuloyl-CoA <=> Sinapoyl-CoA. 5-Hydroxyferuloyl-CoA + S-Adenosyl-L-methionine <=> Sinapoyl-CoA + S-Adenosyl-L-homocysteine (R06578, EC 2.1.1.104). Catalysed by caffeoyl-CoA O-methyltransferase: 4340240, 4347397.
- Ferulate <=> 5-Hydroxyferulic acid. Ferulate + NADPH + H+ + Oxygen <=> 5-Hydroxyferulic acid + NADP+ + H2O (R07440, EC 1.14.13.-). Catalysed by ferulate-5-hydroxylase: 4349097, 9270922.
- 5-Hydroxyferulic acid <=> Sinapate. S-Adenosyl-L-methionine + 5-Hydroxyferulic acid <=> S-Adenosyl-L-homocysteine + Sinapate (R02379, EC 2.1.1.68). Catalysed by caffeic acid 3-O-methyltransferase / acetylserotonin O-methyltransferase / flavone 3'-O-methyltransferase: COMT.
- Sinapate <=> Sinapoyl-CoA. ATP + Sinapate + CoA <=> AMP + Diphosphate + Sinapoyl-CoA (R02221, EC 6.2.1.12). Catalysed by 4-coumarate--CoA ligase: 112935996, 4CL-3, 4CL.2, 4CLL1, 4CL4, 4CLL7, 4CL, 4CL5, 9267647, 9269113, 4CLL5, 9272068.
- 5-Hydroxyferulic acid <=> 5-Hydroxyferuloyl-CoA. 5-Hydroxyferulic acid + CoA + ATP <=> 5-Hydroxyferuloyl-CoA + AMP + Diphosphate (R06583, EC 6.2.1.12). Catalysed by 4-coumarate--CoA ligase: 112935996, 4CL-3, 4CL.2, 4CLL1, 4CL4, 4CLL7, 4CL, 4CL5, 9267647, 9269113, 4CLL5, 9272068.
- L-Tyrosine <=> 3,4-Dihydroxy-L-phenylalanine. Oxygen + 2 L-Tyrosine <=> 2 3,4-Dihydroxy-L-phenylalanine (R00031, EC 1.10.3.1). Catalysed by polyphenol oxidase: 4337055, 9271853.
- 3,4-Dihydroxy-L-phenylalanine <=> Dopamine. 3,4-Dihydroxy-L-phenylalanine <=> Dopamine + CO2 (R02080, EC 4.1.1.28). Catalysed by aromatic-L-amino-acid/L-tryptophan decarboxylase: TDC2, 4344636, 4344637, 4348564.
- Dopamine <=> 3,4-Dihydroxyphenylacetaldehyde. Dopamine + H2O + Oxygen <=> 3,4-Dihydroxyphenylacetaldehyde + Ammonia + Hydrogen peroxide (R04300, EC 1.4.3.21). Catalysed by primary-amine oxidase: 107276105, 4335335, 4336153, 4340945, 4340946, 4343673.
- L-Tyrosine <=> 3-(4-Hydroxyphenyl)pyruvate. L-Tyrosine + 2-Oxoglutarate <=> 3-(4-Hydroxyphenyl)pyruvate + L-Glutamate (R00734, EC 2.6.1.1, 2.6.1.5, 2.6.1.9). Catalysed by aspartate aminotransferase, chloroplastic: 4331017; tyrosine aminotransferase: 4329098, 4329101, 4340970, 4350712, 4351017; histidinol-phosphate aminotransferase: 4330482; aspartate aminotransferase, cytoplasmic: 4325621; aspartate aminotransferase, mitochondrial: 4328828, 4341252; bifunctional aspartate aminotransferase and glutamate/aspartate-prephenate aminotransferase: 4324941.
- L-Tyrosine <=> Tyramine. L-Tyrosine <=> Tyramine + CO2 (R00736, EC 4.1.1.28). Catalysed by aromatic-L-amino-acid/L-tryptophan decarboxylase: TDC2, 4344636, 4344637, 4348564.
- Caffeic aldehyde <=> Caffeoyl-CoA. Caffeic aldehyde + CoA + NADP+ <=> Caffeoyl-CoA + NADPH + H+ (R01941, EC 1.2.1.44). Catalysed by cinnamoyl-CoA reductase: 107278880, 112935999, 4323945, 4327908, 4327909, 4328509, CCR1, 4331101, 4331103, 4345156, 4345689, 4346438, 4346551, 4347074.
- Caffeic aldehyde <=> Caffeyl alcohol. Caffeic aldehyde + NADPH + H+ <=> Caffeyl alcohol + NADP+ (R06571, EC 1.1.1.195). Catalysed by cinnamyl-alcohol dehydrogenase: CAD, CAD6, CAD7, CAD8A, CAD8B, CAD8D, CAD1, CAD3, 4350952, CAD9, 9267509, CAD8C.
- Caffeyl alcohol <=> Coniferyl alcohol. Caffeyl alcohol + S-Adenosyl-L-methionine <=> Coniferyl alcohol + S-Adenosyl-L-homocysteine (R06575, EC 2.1.1.68). Catalysed by caffeic acid 3-O-methyltransferase / acetylserotonin O-methyltransferase / flavone 3'-O-methyltransferase: COMT.
- Coniferyl alcohol <=> Guaiacyl lignin (R02596, EC 1.11.1.7). Catalysed by peroxidase: 107275849, 107275918, 107276369, 107276424, 107276425, 107278270, 107278696, 107278779, 107280449, 107281419, 124849265, 136351045, 136351109, 136351114, 136351230, 136354980, 136357183, 136357291, 4324555, 4325127, 4325129, 4326273, 4326715, 4326716, 4326874, 4326969, 4326970, 4327001, 4327002, 4327052, 4327090, 4327648, 4328389, 4328832, 4328833, 4328834, 4328841, 4328842, 4328843, 4330684, 4331271, 4331437, 4331438, 4331649, 4332174, 4332175, 4332782, 4332922, 4332923, 4332924, 4332925, 4332926, 4332928, 4332929, 4333187, 4333262, 4334200, 4334201, 4335846, 4336088, 4336295, 4337232, 4337259, 4337482, 4337483, 4337484, 4337486, 4337488, 4337725, 4337727, 4337728, 4337730, 4337731, 4337732, 4337892, 4338164, OsJ_19081, 4339223, 4340745, 4340843, 4341023, 4341081, 4341166, 4341167, 4341168, 4341170, 4341171, 4341247, 4341248, 4341249, 4341861, 4341932, 4341933, 4341934, 4341935, 4342185, 4342186, 4342187, 4342188, 4342251, 4342432, 4343309, 4343453, 4344048, 4344049, 4344050, 4344051, 4344052, 4344276, 4344277, PRX112, 4344281, 4344282, 4344393, 4344496, 4345222, 4346141, 4346726, 4346727, 4347336, 4347520, 4347957, 4347962, 4347963, 4349240, 4349427, 4349585, 4349587, 4350051, 4351067, 4351300, 4351703, 4352399, 9267003, 9267450, 9269736, 9272450; peroxiredoxin 6: R1C-Prx, 4344046.
- Coniferyl alcohol <=> 5-Hydroxyconiferyl alcohol. Coniferyl alcohol + NADPH + H+ + Oxygen <=> 5-Hydroxyconiferyl alcohol + NADP+ + H2O (R06573, EC 1.14.13.-). Catalysed by ferulate-5-hydroxylase: 4349097, 9270922.
- Caffeic aldehyde <=> Coniferyl aldehyde. Caffeic aldehyde + S-Adenosyl-L-methionine <=> Coniferyl aldehyde + S-Adenosyl-L-homocysteine (R06574, EC 2.1.1.68). Catalysed by caffeic acid 3-O-methyltransferase / acetylserotonin O-methyltransferase / flavone 3'-O-methyltransferase: COMT.
- Coniferyl aldehyde <=> Ferulate. Coniferyl aldehyde + H2O + NAD+ <=> Ferulate + NADH + H+ (R05700, EC 1.2.1.68). Catalysed by coniferyl-aldehyde dehydrogenase: 4326375, 4326376, 4341419.
- Coniferyl aldehyde <=> Ferulate. Coniferyl aldehyde + H2O + NADP+ <=> Ferulate + NADPH + H+ (R05701, EC 1.2.1.68). Catalysed by coniferyl-aldehyde dehydrogenase: 4326375, 4326376, 4341419.
- 4-Coumaryl alcohol <=> p-Hydroxyphenyl lignin (R04007, EC 1.11.1.7). Catalysed by peroxidase: 107275849, 107275918, 107276369, 107276424, 107276425, 107278270, 107278696, 107278779, 107280449, 107281419, 124849265, 136351045, 136351109, 136351114, 136351230, 136354980, 136357183, 136357291, 4324555, 4325127, 4325129, 4326273, 4326715, 4326716, 4326874, 4326969, 4326970, 4327001, 4327002, 4327052, 4327090, 4327648, 4328389, 4328832, 4328833, 4328834, 4328841, 4328842, 4328843, 4330684, 4331271, 4331437, 4331438, 4331649, 4332174, 4332175, 4332782, 4332922, 4332923, 4332924, 4332925, 4332926, 4332928, 4332929, 4333187, 4333262, 4334200, 4334201, 4335846, 4336088, 4336295, 4337232, 4337259, 4337482, 4337483, 4337484, 4337486, 4337488, 4337725, 4337727, 4337728, 4337730, 4337731, 4337732, 4337892, 4338164, OsJ_19081, 4339223, 4340745, 4340843, 4341023, 4341081, 4341166, 4341167, 4341168, 4341170, 4341171, 4341247, 4341248, 4341249, 4341861, 4341932, 4341933, 4341934, 4341935, 4342185, 4342186, 4342187, 4342188, 4342251, 4342432, 4343309, 4343453, 4344048, 4344049, 4344050, 4344051, 4344052, 4344276, 4344277, PRX112, 4344281, 4344282, 4344393, 4344496, 4345222, 4346141, 4346726, 4346727, 4347336, 4347520, 4347957, 4347962, 4347963, 4349240, 4349427, 4349585, 4349587, 4350051, 4351067, 4351300, 4351703, 4352399, 9267003, 9267450, 9269736, 9272450; peroxiredoxin 6: R1C-Prx, 4344046.
- 5-O-Caffeoylshikimic acid <=> Caffeate. 5-O-Caffeoylshikimic acid + H2O <=> Caffeate + Shikimate (R10701, EC 3.1.1.-). Catalysed by caffeoylshikimate esterase: 4327293, 4327939, 4328684, 4338545, 4348060, 4351922.
- Sinapoyl aldehyde <=> Sinapoyl-CoA. Sinapoyl aldehyde + CoA + NADP+ <=> Sinapoyl-CoA + NADPH + H+ (R02220, EC 1.2.1.44). Catalysed by cinnamoyl-CoA reductase: 107278880, 112935999, 4323945, 4327908, 4327909, 4328509, CCR1, 4331101, 4331103, 4345156, 4345689, 4346438, 4346551, 4347074.
- Sinapoyl aldehyde <=> Sinapate. Sinapoyl aldehyde + NAD+ + H2O <=> Sinapate + NADH + H+ (R07441, EC 1.2.1.68). Catalysed by coniferyl-aldehyde dehydrogenase: 4326375, 4326376, 4341419.
- Sinapoyl aldehyde <=> Sinapate. Sinapoyl aldehyde + NADP+ + H2O <=> Sinapate + NADPH + H+ (R07442, EC 1.2.1.68). Catalysed by coniferyl-aldehyde dehydrogenase: 4326375, 4326376, 4341419.
- Geranylgeranyl diphosphate <=> Phytyl diphosphate. Geranylgeranyl diphosphate + 3 H+ + 3 NADPH <=> Phytyl diphosphate + 3 NADP+ (R02063, EC 1.3.1.83). Catalysed by geranylgeranyl diphosphate/geranylgeranyl-bacteriochlorophyllide a reductase: 4326207, CHLP (4330711).
- Geranylgeranyl diphosphate <=> 9alpha-Copalyl diphosphate (R06312, EC 5.5.1.14). Catalysed by syn-copalyl-diphosphate synthase: CPS4 (4335090).
- 9alpha-Copalyl diphosphate <=> Stemar-13-ene. 9alpha-Copalyl diphosphate <=> Stemar-13-ene + Diphosphate (R09115, EC 4.2.3.33). Catalysed by stemar-13-ene synthase: 136354096.
- Stemod-13(17)-ene <=> syn-Stemoden-19-oate. Stemod-13(17)-ene + 3 Oxygen + 3 [Reduced NADPH---hemoprotein reductase] <=> syn-Stemoden-19-oate + 3 [Oxidized NADPH---hemoprotein reductase] + 4 H2O (R09921, EC 1.14.14.111). Catalysed by 9beta-pimara-7,15-diene oxidase: CYP99A3 (4335091), CYP99A2 (4335096).
- 9alpha-Copalyl diphosphate <=> 9beta-Pimara-7,15-diene. 9alpha-Copalyl diphosphate <=> 9beta-Pimara-7,15-diene + Diphosphate (R09117, EC 4.2.3.35). Catalysed by syn-pimara-7,15-diene synthase: DTS2 (4335094).
- 9beta-Pimara-7,15-diene <=> 9beta-Pimara-7,15-dien-19-oate. 9beta-Pimara-7,15-diene + 3 Oxygen + 3 [Reduced NADPH---hemoprotein reductase] <=> 9beta-Pimara-7,15-dien-19-oate + 3 [Oxidized NADPH---hemoprotein reductase] + 4 H2O (R09865, EC 1.14.14.111). Catalysed by 9beta-pimara-7,15-diene oxidase: CYP99A3, CYP99A2.
- 3beta-Hydroxy-9beta-pimara-7,15-diene-19,6beta-olide <=> Momilactone A. 3beta-Hydroxy-9beta-pimara-7,15-diene-19,6beta-olide + NAD+ <=> Momilactone A + NADH + H+ (R08916, EC 1.1.1.295). Catalysed by momilactone-A synthase: OsJ_13988 (4335093).
- 3beta-Hydroxy-9beta-pimara-7,15-diene-19,6beta-olide <=> Momilactone A. 3beta-Hydroxy-9beta-pimara-7,15-diene-19,6beta-olide + NADP+ <=> Momilactone A + NADPH + H+ (R08917, EC 1.1.1.295). Catalysed by momilactone-A synthase: OsJ_13988.
- 9beta-Pimara-7,15-diene <=> 9beta-Pimara-7,15-diene-3beta-ol. 9beta-Pimara-7,15-diene + [Reduced NADPH---hemoprotein reductase] + Oxygen <=> 9beta-Pimara-7,15-diene-3beta-ol + [Oxidized NADPH---hemoprotein reductase] + H2O (R11980, EC 1.14.14.68). Catalysed by ent-sandaracopimaradiene 3-hydroxylase / syn-pimaradiene 3-monooxygenase: CYP701A9 (4341340), CYP701A8 (4341343).
- 9alpha-Copalyl diphosphate <=> (12E)-9alpha-Labda-8(17),12,14-triene. 9alpha-Copalyl diphosphate <=> (12E)-9alpha-Labda-8(17),12,14-triene + Diphosphate (R09899, EC 4.2.3.99). Catalysed by ent-sandaracopimaradiene/labdatriene synthase: KS10 (4352248).
- Geranylgeranyl diphosphate <=> all-trans-Nonaprenyl diphosphate. Geranylgeranyl diphosphate + 5 Isopentenyl diphosphate <=> all-trans-Nonaprenyl diphosphate + 5 Diphosphate (R09251, EC 2.5.1.85). Catalysed by all-trans-nonaprenyl-diphosphate synthase: 4351957, OsJ_19688 (9267741).
- ent-Copalyl diphosphate <=> ent-Cassa-12,15-diene. ent-Copalyl diphosphate <=> ent-Cassa-12,15-diene + Diphosphate (R09119, EC 4.2.3.28). Catalysed by ent-cassa-12,15-diene synthase: DTC1 (4329724).
- ent-Cassa-12,15-diene <=> ent-11beta-Hydroxycassa-12,15-diene. ent-Cassa-12,15-diene + Oxygen + [Reduced NADPH---hemoprotein reductase] <=> ent-11beta-Hydroxycassa-12,15-diene + [Oxidized NADPH---hemoprotein reductase] + H2O (R09866, EC 1.14.14.112). Catalysed by ent-cassa-12,15-diene 11-hydroxylase / oryzalexin D synthase: CYP76M8 (4329722), 4329723, CYP76M7 (4341447).
- ent-Cassa-12,15-diene <=> ent-3beta-Hydroxycassa-12,15-dien-2-one. ent-Cassa-12,15-diene + 3 [Reduced NADPH---hemoprotein reductase] + 3 Oxygen <=> ent-3beta-Hydroxycassa-12,15-dien-2-one + 3 [Oxidized NADPH---hemoprotein reductase] + 4 H2O (R11981, EC 1.14.14.69). Catalysed by ent-cassadiene hydroxylase: CYP71Z7 (4329726).
- ent-Copalyl diphosphate <=> (+)-Sandaracopimaradiene. ent-Copalyl diphosphate <=> (+)-Sandaracopimaradiene + Diphosphate (R09120, EC 4.2.3.29). Catalysed by ent-sandaracopimaradiene/labdatriene synthase: KS10.
- (+)-Sandaracopimaradiene <=> ent-Sandaracopimaradien-3beta-ol. (+)-Sandaracopimaradiene + [Reduced NADPH---hemoprotein reductase] + Oxygen <=> ent-Sandaracopimaradien-3beta-ol + [Oxidized NADPH---hemoprotein reductase] + H2O (R11656, EC 1.14.14.70). Catalysed by ent-sandaracopimaradiene 3-hydroxylase / syn-pimaradiene 3-monooxygenase: CYP701A9, CYP701A8.
- ent-Sandaracopimaradien-3beta-ol <=> Oryzalexin E. ent-Sandaracopimaradien-3beta-ol + [Reduced NADPH---hemoprotein reductase] + Oxygen <=> Oryzalexin E + [Oxidized NADPH---hemoprotein reductase] + H2O (R11657, EC 1.14.14.122). Catalysed by oryzalexin E synthase: CYP76M6 (4329730).
- ent-Sandaracopimaradien-3beta-ol <=> Oryzalexin D. ent-Sandaracopimaradien-3beta-ol + [Reduced NADPH---hemoprotein reductase] + Oxygen <=> Oryzalexin D + [Oxidized NADPH---hemoprotein reductase] + H2O (R11658, EC 1.14.14.123). Catalysed by ent-cassa-12,15-diene 11-hydroxylase / oryzalexin D synthase: CYP76M8, 4329723, CYP76M7.
- ent-Copalyl diphosphate <=> ent-Pimara-8(14),15-diene. ent-Copalyl diphosphate <=> ent-Pimara-8(14),15-diene + Diphosphate (R09121, EC 4.2.3.30). Catalysed by ent-pimara-8(14),15-diene synthase: KS6 (4329728).
- ent-Copalyl diphosphate <=> ent-Isokaurene. ent-Copalyl diphosphate <=> ent-Isokaurene + Diphosphate (R09903, EC 4.2.3.103). Catalysed by ent-isokaurene synthase: KS5 (4329729).
- ent-Isokaurene <=> ent-2alpha-Hydroxyisokaurene. ent-Isokaurene + Oxygen + [Reduced NADPH---hemoprotein reductase] <=> ent-2alpha-Hydroxyisokaurene + H2O + [Oxidized NADPH---hemoprotein reductase] (R09861, EC 1.14.14.76). Catalysed by ent-isokaurene hydroxylase: CYP71Z6 (4329725).
- ent-2alpha-Hydroxyisokaurene <=> ent-2alpha,3alpha-Dihydroxyisokaurene. ent-2alpha-Hydroxyisokaurene + Oxygen + [Reduced NADPH---hemoprotein reductase] <=> ent-2alpha,3alpha-Dihydroxyisokaurene + H2O + [Oxidized NADPH---hemoprotein reductase] (R11978, EC 1.14.14.76). Catalysed by ent-isokaurene hydroxylase: CYP71Z6.
- ent-7alpha-Hydroxykaur-16-en-19-oic acid <=> 6beta,7beta-Dihydroxykaurenoic acid. ent-7alpha-Hydroxykaur-16-en-19-oic acid + [Reduced NADPH---hemoprotein reductase] + Oxygen <=> 6beta,7beta-Dihydroxykaurenoic acid + [Oxidized NADPH---hemoprotein reductase] + H2O (R06296, EC 1.14.14.107). Catalysed by ent-kaurenoic acid monooxygenase: CYP88A5.
- all-trans-Neurosporene <=> beta-Zeacarotene (R04801, EC 5.5.1.19). Catalysed by lycopene beta-cyclase: 4328572.
- Dimethylallyl diphosphate <=> tRNA containing 6-isopentenyladenosine. Dimethylallyl diphosphate + tRNA adenine <=> Diphosphate + tRNA containing 6-isopentenyladenosine (R01122, EC 2.5.1.75). Catalysed by tRNA dimethylallyltransferase: 4342142.
- cis-Zeatin <=> O-beta-D-Glucopyranosyl-cis-zeatin. UDP-glucose + cis-Zeatin <=> UDP + O-beta-D-Glucopyranosyl-cis-zeatin (R07260, EC 2.4.1.215). Catalysed by cis-zeatin O-glucosyltransferase: 4336629, 4336630, 4336681, 4336683, 4344176.
- Dimethylallyl diphosphate <=> N6-(delta2-Isopentenyl)-adenosine 5'-monophosphate. Dimethylallyl diphosphate + AMP <=> Diphosphate + N6-(delta2-Isopentenyl)-adenosine 5'-monophosphate (R04038, EC 2.5.1.27). Catalysed by adenylate dimethylallyltransferase (cytokinin synthase): 107275347, 107275425, 107276332, 107277295, 107278247, 4332870, 4334529, 4339535.
- N6-(delta2-Isopentenyl)-adenosine 5'-monophosphate <=> trans-Zeatin riboside monophosphate. N6-(delta2-Isopentenyl)-adenosine 5'-monophosphate + [Reduced NADPH---hemoprotein reductase] + Oxygen <=> trans-Zeatin riboside monophosphate + [Oxidized NADPH---hemoprotein reductase] + H2O (R08055). Catalysed by cytokinin trans-hydroxylase: 107275990, 9269428.
- Dihydrozeatin <=> Dihydrozeatin-O-glucoside. Dihydrozeatin + UDP-glucose <=> Dihydrozeatin-O-glucoside + UDP (R08076, EC 2.4.1.-). Catalysed by UDP-glucosyltransferase 73C: 4332879, 4348200, 9271808.
- N6-(Delta2-Isopentenyl)-adenine <=> Adenine. N6-(Delta2-Isopentenyl)-adenine + H2O + Acceptor <=> Adenine + 3-Methyl-2-butenal + Reduced acceptor (R05708, EC 1.5.99.12). Catalysed by cytokinin dehydrogenase: 107275724, 107275892, 107275925, 107276418, CKX1 (4325668), CKX4 (4326515), B1046G12.8 (4327333), CKX5 (4327887), CKX9 (4338605), CKX11 (4345764), CKX3 (4348932).
- Dimethylallyl diphosphate <=> Isopentenyladenosine-5'-triphosphate. Dimethylallyl diphosphate + ATP <=> Isopentenyladenosine-5'-triphosphate + Diphosphate (R08051, EC 2.5.1.112). Catalysed by adenylate dimethylallyltransferase (cytokinin synthase): 107275347, 107275425, 107276332, 107277295, 107278247, 4332870, 4334529, 4339535.
- Isopentenyladenosine-5'-triphosphate <=> trans-Zeatin riboside triphosphate. Isopentenyladenosine-5'-triphosphate + [Reduced NADPH---hemoprotein reductase] + Oxygen <=> trans-Zeatin riboside triphosphate + [Oxidized NADPH---hemoprotein reductase] + H2O (R08053). Catalysed by cytokinin trans-hydroxylase: 107275990, 9269428.
- Dimethylallyl diphosphate <=> 1-Hydroxy-2-methyl-2-butenyl 4-diphosphate. Dimethylallyl diphosphate + 2 Oxidized ferredoxin + H2O <=> 1-Hydroxy-2-methyl-2-butenyl 4-diphosphate + 2 Reduced ferredoxin + 2 H+ (R08210, EC 1.17.7.4). Catalysed by 4-hydroxy-3-methylbut-2-en-1-yl diphosphate reductase: ISPH.
- Menaquinone <=> Menaquinol. Menaquinone + H+ + NADH <=> Menaquinol + NAD+ (R02964, EC 1.6.5.2). Catalysed by NAD(P)H dehydrogenase (quinone): 4327039, 4334108, 4339236, 4344633, 4348705.
- Phylloquinol <=> Phylloquinone. Phylloquinone + NADH + H+ <=> Phylloquinol + NAD+ (R03816, EC 1.6.5.2). Catalysed by NAD(P)H dehydrogenase (quinone): 4327039, 4334108, 4339236, 4344633, 4348705.
- L-Glutamate <=> 2-Oxoglutarate. 2 L-Glutamate + NAD+ <=> L-Glutamine + 2-Oxoglutarate + NADH + H+ (R00093, EC 1.4.1.14). Catalysed by glutamate synthase (NADH): 4324398, GLT2 (4339561).
- 2-Oxoglutarate <=> Succinyl-CoA. 2-Oxoglutarate + CoA + NAD+ <=> Succinyl-CoA + CO2 + NADH + H+ (R08549, EC 1.2.1.105). Catalysed by 2-oxoglutarate dehydrogenase E1 component: 4335673, 4344403; dihydrolipoyl dehydrogenase: 4326849, 4326980, 4337862, 4337881; 2-oxoglutarate dehydrogenase E2 component (dihydrolipoamide succinyltransferase): 4335689, 9266803.
- L-Glutamate <=> L-Glutamyl 5-phosphate. ATP + L-Glutamate <=> ADP + L-Glutamyl 5-phosphate (R00239, EC 2.7.2.11). Catalysed by delta-1-pyrroline-5-carboxylate synthetase: OsJ_04075 (4324853), P5CS1 (4338979).
- L-Glutamate <=> N-Acetyl-L-glutamate. Acetyl-CoA + L-Glutamate <=> CoA + N-Acetyl-L-glutamate (R00259, EC 2.3.1.1). Catalysed by glutamate N-acetyltransferase / amino-acid N-acetyltransferase: 4332434; amino-acid N-acetyltransferase: 4333177, 4343745.
- N-Acetyl-L-glutamate <=> N-Acetyl-L-glutamate 5-phosphate. ATP + N-Acetyl-L-glutamate <=> ADP + N-Acetyl-L-glutamate 5-phosphate (R02649, EC 2.7.2.8). Catalysed by acetylglutamate kinase: 4330205, 4336590.
- Uroporphyrinogen I <=> Coproporphyrinogen I. Uroporphyrinogen I <=> Coproporphyrinogen I + 4 CO2 (R04972, EC 4.1.1.37). Catalysed by uroporphyrinogen decarboxylase: OsJ_02650, OsJ_10762.
- Coproporphyrinogen III <=> Coproporphyrin III. Coproporphyrinogen III + 3 Oxygen <=> Coproporphyrin III + 3 Hydrogen peroxide (R04178, EC 1.3.3.15). Catalysed by protoporphyrinogen/coproporphyrinogen III oxidase: PPO, 4336237.
- Protoporphyrin <=> Magnesium protoporphyrin. ATP + Protoporphyrin + Magnesium cation + H2O <=> ADP + Orthophosphate + Magnesium protoporphyrin + 2 H+ (R03877, EC 6.6.1.1). Catalysed by magnesium chelatase subunit H: CHLH (4332690); magnesium chelatase subunit D: CHL1 (4334537); magnesium chelatase subunit I: CHL9 (4333259).
- Magnesium protoporphyrin <=> Magnesium protoporphyrin monomethyl ester. S-Adenosyl-L-methionine + Magnesium protoporphyrin <=> S-Adenosyl-L-homocysteine + Magnesium protoporphyrin monomethyl ester (R04237, EC 2.1.1.11). Catalysed by magnesium-protoporphyrin O-methyltransferase: 4340015.
- Magnesium protoporphyrin monomethyl ester <=> 13(1)-Hydroxy-magnesium-protoporphyrin IX 13-monomethyl ester. Magnesium protoporphyrin monomethyl ester + NADPH + H+ + Oxygen <=> 13(1)-Hydroxy-magnesium-protoporphyrin IX 13-monomethyl ester + NADP+ + H2O (R06265, EC 1.14.13.81). Catalysed by magnesium-protoporphyrin IX monomethyl ester (oxidative) cyclase: 4326901.
- 13(1)-Hydroxy-magnesium-protoporphyrin IX 13-monomethyl ester <=> 13(1)-Oxo-magnesium-protoporphyrin IX 13-monomethyl ester. 13(1)-Hydroxy-magnesium-protoporphyrin IX 13-monomethyl ester + NADPH + H+ + Oxygen <=> 13(1)-Oxo-magnesium-protoporphyrin IX 13-monomethyl ester + NADP+ + 2 H2O (R06266, EC 1.14.13.81). Catalysed by magnesium-protoporphyrin IX monomethyl ester (oxidative) cyclase: 4326901.
- 13(1)-Oxo-magnesium-protoporphyrin IX 13-monomethyl ester <=> Divinylprotochlorophyllide. 13(1)-Oxo-magnesium-protoporphyrin IX 13-monomethyl ester + NADPH + H+ + Oxygen <=> Divinylprotochlorophyllide + NADP+ + 2 H2O (R06267, EC 1.14.13.81). Catalysed by magnesium-protoporphyrin IX monomethyl ester (oxidative) cyclase: 4326901.
- Heme <=> Heme O. Heme + H2O + trans,trans-Farnesyl diphosphate <=> Heme O + Diphosphate (R07411, EC 2.5.1.141). Catalysed by heme o synthase: 4323939.
- Heme O <=> Heme A. Heme O + H2O + 2 Acceptor <=> Heme A + 2 Reduced acceptor (R07412, EC 1.17.99.9). Catalysed by heme a synthase: 4345926.
- Heme <=> Biliverdin. Heme + 6 Reduced ferredoxin + 3 Oxygen + 6 H+ <=> Biliverdin + Fe2+ + CO + 6 Oxidized ferredoxin + 3 H2O (R11579, EC 1.14.15.20). Catalysed by heme oxygenase (biliverdin-producing, ferredoxin): HO1 (4341462).
- 3-Phospho-D-glycerate <=> 3-Phospho-D-glyceroyl phosphate. ATP + 3-Phospho-D-glycerate <=> ADP + 3-Phospho-D-glyceroyl phosphate (R01512, EC 2.7.2.3). Catalysed by phosphoglycerate kinase: 4328435, 4339204, 4341792, 4348728, 9268592.
- 3-Phospho-D-glycerate <=> 3-Phosphonooxypyruvate. 3-Phospho-D-glycerate + NAD+ <=> 3-Phosphonooxypyruvate + NADH + H+ (R01513, EC 1.1.1.95). Catalysed by D-3-phosphoglycerate dehydrogenase / 2-oxoglutarate reductase: 4337230, 4341713, 4345710.
- L-Serine <=> Pyruvate. L-Serine <=> Pyruvate + Ammonia (R00220, EC 4.3.1.19). Catalysed by threonine dehydratase: 4333898.
- L-Serine <=> O-Phospho-L-serine. O-Phospho-L-serine + H2O <=> L-Serine + Orthophosphate (R00582, EC 3.1.3.3). Catalysed by phosphoserine phosphatase: 4350964, 4352281.
- O-Phospho-L-serine <=> 3-Phosphonooxypyruvate. O-Phospho-L-serine + 2-Oxoglutarate <=> 3-Phosphonooxypyruvate + L-Glutamate (R04173, EC 2.6.1.52). Catalysed by phosphoserine aminotransferase: 9270715.
- L-Cystathionine <=> L-Homocysteine. L-Cystathionine + H2O <=> L-Homocysteine + Ammonia + Pyruvate (R01286, EC 4.4.1.13). Catalysed by cysteine-S-conjugate beta-lyase: 107275791, 4340283.
- 2-(2'-Methylthio)ethylmalic acid <=> 3-(2'-Methylthio)ethylmalic acid (R08620, EC 4.2.1.170). Catalysed by 3-isopropylmalate/(R)-2-methylmalate dehydratase large subunit: 4328147.
- 2-Oxo-5-methylthiopentanoic acid <=> Homomethionine. 2-Oxo-5-methylthiopentanoic acid + L-Amino acid <=> Homomethionine + 2-Oxo acid (R08622, EC 2.6.1.-). Catalysed by branched-chain amino acid aminotransferase: 136356559, 4331322, 4332151, 4336645, 4339583.
- L-Homocysteine <=> L-Methionine. 5-Methyltetrahydropteroyltri-L-glutamate + L-Homocysteine <=> Tetrahydropteroyltri-L-glutamate + L-Methionine (R04405, EC 2.1.1.14). Catalysed by 5-methyltetrahydropteroyltriglutamate--homocysteine methyltransferase: OsJ_36926 (4352832), OsJ_36927 (4352833).
- L-Homocysteine <=> L-Methionine. S-Methyl-L-methionine + L-Homocysteine <=> 2 L-Methionine (R11063, EC 2.1.1.10). Catalysed by homocysteine S-methyltransferase: 4324713, 4332095, 4348656, 4352747.
- 2-Phospho-D-glycerate <=> Phosphoenolpyruvate. 2-Phospho-D-glycerate <=> Phosphoenolpyruvate + H2O (R00658, EC 4.2.1.11). Catalysed by enolase 1/2/3: 4332253, 4332356, 4340042, 4346906, AD709 (4348176).
- 2-Phospho-D-glycerate <=> 3-Phospho-D-glycerate (R01518, EC 5.4.2.11, 5.4.2.12). Catalysed by 2,3-bisphosphoglycerate-dependent phosphoglycerate mutase: 4330747; 2,3-bisphosphoglycerate-independent phosphoglycerate mutase: 4327493, 4332728, 4339133; 2,3-bisphosphoglycerate-dependent phosphoglycerate mutase: 9270925.
- Ammonia <=> L-Glutamine. L-Glutamine + H2O <=> L-Glutamate + Ammonia (R00256, EC 6.3.5.5). Catalysed by carbamoyl-phosphate synthase large subunit: CARB; carbamoyl-phosphate synthase small subunit: 49D11.14.
- L-Proline <=> (S)-1-Pyrroline-5-carboxylate. L-Proline + NAD+ <=> (S)-1-Pyrroline-5-carboxylate + NADH + H+ (R01248, EC 1.5.1.2). Catalysed by pyrroline-5-carboxylate reductase: 4325755.
- L-Proline <=> (S)-1-Pyrroline-5-carboxylate. L-Proline + NADP+ <=> (S)-1-Pyrroline-5-carboxylate + NADPH + H+ (R01251, EC 1.5.1.2). Catalysed by pyrroline-5-carboxylate reductase: 4325755.
- L-Proline <=> (S)-1-Pyrroline-5-carboxylate. L-Proline + Quinone <=> (S)-1-Pyrroline-5-carboxylate + Hydroquinone (R01253, EC 1.5.5.2). Catalysed by proline dehydrogenase: 4349318.
- ATP + Glycerol <=> ADP + sn-Glycerol 3-phosphate (R00847, EC 2.7.1.30). Catalysed by glycerol kinase: 4337206.
- Links sn-Glycerol 3-phosphate and Glycerol. sn-Glycerol 3-phosphate + H2O <=> Glycerol + Orthophosphate (R00841, EC 3.1.3.21). Catalysed by (DL)-glycerol-3-phosphatase: 4345048.
- ADP <=> ATP. ATP + H2O <=> ADP + Orthophosphate (R00086, EC 3.6.1.5). Catalysed by apyrase: 4332967, 4345665; apyrase: ADPase (4332721), ADPase (4344315), 4349643, 4349645, 4349647, 4350420, 4350421, ADPase (4351367).
- Links 1-Acylglycerol and Glycerol. 1-Acylglycerol + H2O <=> Glycerol + Fatty acid (R01351, EC 3.1.1.23). Catalysed by acylglycerol lipase: 4327366, 4333927, 4343627, 4346971.
- Links D-Glyceraldehyde and D-Glycerate. D-Glyceraldehyde + NAD+ + H2O <=> D-Glycerate + NADH + H+ (R01752, EC 1.2.1.3). Catalysed by aldehyde dehydrogenase (NAD+): 4330146, 4330149, 4330612, 4336538, 4340725, 4344358, 4349966, 9271186; aldehyde dehydrogenase family 7 member A1: 4347172.
- Links Triacylglycerol and 1,2-Diacyl-sn-glycerol. Triacylglycerol + H2O <=> 1,2-Diacyl-sn-glycerol + Fatty acid (R02250, EC 3.1.1.3). Catalysed by TAG lipase / steryl ester hydrolase / phospholipase A2 / LPA acyltransferase: 4327023, 4334536.

This pathway is Biosynthesis of secondary metabolites - Oryza sativa japonica (Japanese rice).
KEGG pathway osa01110
